Transport in Acidaminococcus fermentans DSM 20731 (part 7 of 13)
Subsystem of Acidaminococcus fermentans DSM 20731 (complicatedZ/CGP), a genome-scale metabolic model of Acidaminococcus fermentans DSM 20731. It holds 2638 reactions and 233 genes.
The model file names no subsystems; reactions are grouped by the subsystem or pathway that their identifiers have in BiGG, VMH, KEGG or MetaCyc, so a group may be only a fragment of its pathway.

- 3-(2,3-Dihydroxyphenyl)propanoate [periplasm] -> 3-(2,3-Dihydroxyphenyl)propanoate [extracellular space]. 3-(2,3-Dihydroxyphenyl)propanoate diffusion extracellular to periplasm, no gene assigned.
- L-cysteate(1-) [extracellular space] -> L-cysteate(1-) [periplasm]. L-cysteate(1-) diffusion extracellular to periplasm, no gene assigned.
- L-cysteate(1-) [periplasm] -> L-cysteate(1-) [extracellular space]. L-cysteate(1-) diffusion extracellular to periplasm, no gene assigned.
- AM1c-glucuronide (cyclosporine) [extracellular space] -> AM1c-glucuronide (cyclosporine) [periplasm]. AM1c-glucuronide (cyclosporine) diffusion extracellular to periplasm, no gene assigned.
- AM1c-glucuronide (cyclosporine) [periplasm] -> AM1c-glucuronide (cyclosporine) [extracellular space]. AM1c-glucuronide (cyclosporine) diffusion extracellular to periplasm, no gene assigned.
- Dimer GalNAc-IdoA2S [extracellular space] -> Dimer GalNAc-IdoA2S [periplasm]. Dimer GalNAc-IdoA2S diffusion extracellular to periplasm, no gene assigned.
- Dimer GalNAc-IdoA2S [periplasm] -> Dimer GalNAc-IdoA2S [extracellular space]. Dimer GalNAc-IdoA2S diffusion extracellular to periplasm, no gene assigned.
- Dimer GalNAc-IdoA [extracellular space] -> Dimer GalNAc-IdoA [periplasm]. Dimer GalNAc-IdoA diffusion extracellular to periplasm, no gene assigned.
- Dimer GalNAc-IdoA [periplasm] -> Dimer GalNAc-IdoA [extracellular space]. Dimer GalNAc-IdoA diffusion extracellular to periplasm, no gene assigned.
- N-acetyl-D-glucosamine [periplasm] + H+ [periplasm] -> N-acetyl-D-glucosamine [cytosol] + H+ [cytosol]. acgam[c] transport via proton symport, periplasmatic, no gene assigned.
- N-acetyl-D-glucosamine [cytosol] + H+ [cytosol] -> N-acetyl-D-glucosamine [periplasm] + H+ [periplasm]. acgam[c] transport via proton symport, periplasmatic, no gene assigned.
- N-acetyl-D-glucosamine [periplasm] -> N-acetyl-D-glucosamine [extracellular space]. N-acetyl-D-glucosamine diffusion extracellular to periplasm, no gene assigned.
- N-acetyl-D-glucosamine [extracellular space] -> N-acetyl-D-glucosamine [periplasm]. N-acetyl-D-glucosamine diffusion extracellular to periplasm, no gene assigned.
- N-acetyl-D-glucosamine [extracellular space] + H+ [extracellular space] -> N-acetyl-D-glucosamine [cytosol] + H+ [cytosol]. acgam[c] transport via proton symport, no gene assigned. MetaNetX MNXR29572.
- N-acetyl-D-glucosamine [cytosol] + H+ [cytosol] -> N-acetyl-D-glucosamine [extracellular space] + H+ [extracellular space]. acgam[c] transport via proton symport, no gene assigned. MetaNetX MNXR29572.
- Acetaminophen glucuronide [extracellular space] -> Acetaminophen glucuronide [periplasm]. Acetaminophen glucuronide diffusion extracellular to periplasm, no gene assigned.
- Acetaminophen glucuronide [periplasm] -> Acetaminophen glucuronide [extracellular space]. Acetaminophen glucuronide diffusion extracellular to periplasm, no gene assigned.
- Acetaminophen Glucuronide [extracellular space] -> Acetaminophen Glucuronide [periplasm]. Acetaminophen Glucuronide diffusion extracellular to periplasm, no gene assigned.
- Acetaminophen Glucuronide [periplasm] -> Acetaminophen Glucuronide [extracellular space]. Acetaminophen Glucuronide diffusion extracellular to periplasm, no gene assigned.
- acetaminophen/ paracetamol [extracellular space] -> acetaminophen/ paracetamol [periplasm]. acetaminophen/ paracetamol diffusion extracellular to periplasm, no gene assigned.
- acetaminophen/ paracetamol [periplasm] -> acetaminophen/ paracetamol [extracellular space]. acetaminophen/ paracetamol diffusion extracellular to periplasm, no gene assigned.
- 2-Dehydro-3-deoxy-D-gluconate [periplasm] + H+ [periplasm] -> 2-Dehydro-3-deoxy-D-gluconate [cytosol] + H+ [cytosol]. 2-dehydro-3-deoxy-D-gluconate transport via proton symport, reversible, periplasmatic, no gene assigned.
- 2-Dehydro-3-deoxy-D-gluconate [cytosol] + H+ [cytosol] -> 2-Dehydro-3-deoxy-D-gluconate [periplasm] + H+ [periplasm]. 2-dehydro-3-deoxy-D-gluconate transport via proton symport, reversible, periplasmatic, no gene assigned.
- 2-Dehydro-3-deoxy-D-gluconate [periplasm] -> 2-Dehydro-3-deoxy-D-gluconate [extracellular space]. 2-Dehydro-3-deoxy-D-gluconate diffusion extracellular to periplasm, no gene assigned.
- 2-Dehydro-3-deoxy-D-gluconate [extracellular space] + H+ [extracellular space] -> 2-Dehydro-3-deoxy-D-gluconate [cytosol] + H+ [cytosol]. 2-dehydro-3-deoxy-D-gluconate transport via proton symport, reversible, encoded by g.29565.CDS.956. MetaNetX MNXR1483.
- 2-Dehydro-3-deoxy-D-gluconate [cytosol] + H+ [cytosol] -> 2-Dehydro-3-deoxy-D-gluconate [extracellular space] + H+ [extracellular space]. 2-dehydro-3-deoxy-D-gluconate transport via proton symport, reversible, encoded by g.29565.CDS.956. MetaNetX MNXR1483.
- 2-Dehydro-3-deoxy-D-gluconate [extracellular space] -> 2-Dehydro-3-deoxy-D-gluconate [periplasm]. 2-Dehydro-3-deoxy-D-gluconate diffusion extracellular to periplasm, no gene assigned.
- Acetyl 4-Aminobenzoylglycine Glucuronide [extracellular space] -> Acetyl 4-Aminobenzoylglycine Glucuronide [periplasm]. Acetyl 4-Aminobenzoylglycine Glucuronide diffusion extracellular to periplasm, no gene assigned.
- Acetyl 4-Aminobenzoylglycine Glucuronide [periplasm] -> Acetyl 4-Aminobenzoylglycine Glucuronide [extracellular space]. Acetyl 4-Aminobenzoylglycine Glucuronide diffusion extracellular to periplasm, no gene assigned.
- Acetyl 4-Aminobenzoylglycine [extracellular space] -> Acetyl 4-Aminobenzoylglycine [periplasm]. Acetyl 4-Aminobenzoylglycine diffusion extracellular to periplasm, no gene assigned.
- Acetyl 4-Aminobenzoylglycine [periplasm] -> Acetyl 4-Aminobenzoylglycine [extracellular space]. Acetyl 4-Aminobenzoylglycine diffusion extracellular to periplasm, no gene assigned.
- 4-Hydroxyalprazolam Glucuronide [extracellular space] -> 4-Hydroxyalprazolam Glucuronide [periplasm]. 4-Hydroxyalprazolam Glucuronide diffusion extracellular to periplasm, no gene assigned.
- 4-Hydroxyalprazolam Glucuronide [periplasm] -> 4-Hydroxyalprazolam Glucuronide [extracellular space]. 4-Hydroxyalprazolam Glucuronide diffusion extracellular to periplasm, no gene assigned.
- 4-Hydroxyalprazolam [extracellular space] -> 4-Hydroxyalprazolam [periplasm]. 4-Hydroxyalprazolam diffusion extracellular to periplasm, no gene assigned.
- 4-Hydroxyalprazolam [periplasm] -> 4-Hydroxyalprazolam [extracellular space]. 4-Hydroxyalprazolam diffusion extracellular to periplasm, no gene assigned.
- Alpha-Hydroxyalprazolam Glucuronide [extracellular space] -> Alpha-Hydroxyalprazolam Glucuronide [periplasm]. Alpha-Hydroxyalprazolam Glucuronide diffusion extracellular to periplasm, no gene assigned.
- Alpha-Hydroxyalprazolam Glucuronide [periplasm] -> Alpha-Hydroxyalprazolam Glucuronide [extracellular space]. Alpha-Hydroxyalprazolam Glucuronide diffusion extracellular to periplasm, no gene assigned.
- Alpha-Hydroxyalprazolam [extracellular space] -> Alpha-Hydroxyalprazolam [periplasm]. Alpha-Hydroxyalprazolam diffusion extracellular to periplasm, no gene assigned.
- Alpha-Hydroxyalprazolam [periplasm] -> Alpha-Hydroxyalprazolam [extracellular space]. Alpha-Hydroxyalprazolam diffusion extracellular to periplasm, no gene assigned.
- Sodium [extracellular space] + (R)-Pantothenate [extracellular space] -> Sodium [cytosol] + (R)-Pantothenate [cytosol]. Active Transport, encoded by BN2154_RS14305 or BN2154_RS11860.
- Sodium [cytosol] + (R)-Pantothenate [cytosol] -> Sodium [extracellular space] + (R)-Pantothenate [extracellular space]. Active Transport, encoded by BN2154_RS14305 or BN2154_RS11860.
- H+ [extracellular space] + (R)-Pantothenate [extracellular space] -> H+ [cytosol] + (R)-Pantothenate [cytosol]. Pantothenate reversible transport via proton symport, no gene assigned. MetaNetX MNXR4363.
- Sodium [cytosol] + (R)-Pantothenate [cytosol] -> Sodium [periplasm] + (R)-Pantothenate [periplasm]. Active Transport, periplasmatic, no gene assigned.
- Sodium [periplasm] + (R)-Pantothenate [periplasm] -> Sodium [cytosol] + (R)-Pantothenate [cytosol]. Active Transport, periplasmatic, no gene assigned.
- H+ [cytosol] + (R)-Pantothenate [cytosol] -> H+ [periplasm] + (R)-Pantothenate [periplasm]. Pantothenate reversible transport via proton symport, periplasmatic, no gene assigned.
- H+ [periplasm] + (R)-Pantothenate [periplasm] -> H+ [cytosol] + (R)-Pantothenate [cytosol]. Pantothenate reversible transport via proton symport, periplasmatic, no gene assigned.
- H+ [cytosol] + (R)-Pantothenate [cytosol] -> H+ [extracellular space] + (R)-Pantothenate [extracellular space]. Pantothenate reversible transport via proton symport, no gene assigned. MetaNetX MNXR4363.
- (R)-Pantothenate [extracellular space] -> (R)-Pantothenate [periplasm]. (R)-Pantothenate diffusion extracellular to periplasm, no gene assigned.
- (R)-Pantothenate [periplasm] -> (R)-Pantothenate [extracellular space]. (R)-Pantothenate diffusion extracellular to periplasm, no gene assigned.
- (R)-Pantothenate [cytosol] -> (R)-Pantothenate [extracellular space]. Transport of (R)-Pantothenate, no gene assigned. MetaNetX MNXR103051.
- Desmethylalfentanil Glucuronide (AM14 Glucuronide) [extracellular space] -> Desmethylalfentanil Glucuronide (AM14 Glucuronide) [periplasm]. Desmethylalfentanil Glucuronide (AM14 Glucuronide) diffusion extracellular to periplasm, no gene assigned.
- Desmethylalfentanil Glucuronide (AM14 Glucuronide) [periplasm] -> Desmethylalfentanil Glucuronide (AM14 Glucuronide) [extracellular space]. Desmethylalfentanil Glucuronide (AM14 Glucuronide) diffusion extracellular to periplasm, no gene assigned.
- (4-hydroxyphenyl)acetaldehyde [extracellular space] -> (4-hydroxyphenyl)acetaldehyde [periplasm]. (4-hydroxyphenyl)acetaldehyde diffusion extracellular to periplasm, no gene assigned.
- (4-hydroxyphenyl)acetaldehyde [periplasm] -> (4-hydroxyphenyl)acetaldehyde [extracellular space]. (4-hydroxyphenyl)acetaldehyde diffusion extracellular to periplasm, no gene assigned.
- (4-hydroxyphenyl)acetaldehyde [periplasm] + H+ [periplasm] -> (4-hydroxyphenyl)acetaldehyde [cytosol] + H+ [cytosol]. (4-hydroxyphenyl)acetaldehyde transport in via proton symport reversible, periplasmatic, no gene assigned.
- (4-hydroxyphenyl)acetaldehyde [cytosol] + H+ [cytosol] -> (4-hydroxyphenyl)acetaldehyde [periplasm] + H+ [periplasm]. (4-hydroxyphenyl)acetaldehyde transport in via proton symport reversible, periplasmatic, no gene assigned.
- Desmethylalfentanil (AM14) [extracellular space] -> Desmethylalfentanil (AM14) [periplasm]. Desmethylalfentanil (AM14) diffusion extracellular to periplasm, no gene assigned.
- Desmethylalfentanil (AM14) [periplasm] -> Desmethylalfentanil (AM14) [extracellular space]. Desmethylalfentanil (AM14) diffusion extracellular to periplasm, no gene assigned.
- AM1c (cyclosporine) [extracellular space] -> AM1c (cyclosporine) [periplasm]. AM1c (cyclosporine) diffusion extracellular to periplasm, no gene assigned.
- AM1c (cyclosporine) [periplasm] -> AM1c (cyclosporine) [extracellular space]. AM1c (cyclosporine) diffusion extracellular to periplasm, no gene assigned.
- Dimethyl sulfoxide [extracellular space] -> Dimethyl sulfoxide [periplasm]. Dimethyl sulfoxide diffusion extracellular to periplasm, no gene assigned.
- Dimethyl sulfoxide [periplasm] -> Dimethyl sulfoxide [extracellular space]. Dimethyl sulfoxide diffusion extracellular to periplasm, no gene assigned.
- Dimethyl sulfide [extracellular space] -> Dimethyl sulfide [periplasm]. Dimethyl sulfide diffusion extracellular to periplasm, no gene assigned.
- Dimethyl sulfide [periplasm] -> Dimethyl sulfide [extracellular space]. Dimethyl sulfide diffusion extracellular to periplasm, no gene assigned.
- Glutarate [extracellular space] + H+ [extracellular space] -> Glutarate [cytosol] + H+ [cytosol]. Glutarate transport via proton symport, reversible, no gene assigned.
- Glutarate [cytosol] + H+ [cytosol] -> Glutarate [extracellular space] + H+ [extracellular space]. Glutarate transport via proton symport, reversible, no gene assigned.
- Glutarate [extracellular space] -> Glutarate [periplasm]. Glutarate diffusion extracellular to periplasm, no gene assigned.
- Glutarate [periplasm] -> Glutarate [extracellular space]. Glutarate diffusion extracellular to periplasm, no gene assigned.
- Glutarate [periplasm] + H+ [periplasm] -> Glutarate [cytosol] + H+ [cytosol]. Glutarate transport via proton symport, reversible, periplasmatic, no gene assigned.
- Glutarate [cytosol] + H+ [cytosol] -> Glutarate [periplasm] + H+ [periplasm]. Glutarate transport via proton symport, reversible, periplasmatic, no gene assigned.
- Arabinotriose [extracellular space] -> Arabinotriose [periplasm]. Arabinotriose diffusion extracellular to periplasm, no gene assigned.
- Arabinotriose [periplasm] -> Arabinotriose [extracellular space]. Arabinotriose diffusion extracellular to periplasm, no gene assigned.
- Brivudine [extracellular space] -> Brivudine [periplasm]. Brivudine diffusion extracellular to periplasm, no gene assigned.
- Brivudine [periplasm] -> Brivudine [extracellular space]. Brivudine diffusion extracellular to periplasm, no gene assigned.
- (E)-5-(2-Bromovinyl)Uracil [extracellular space] -> (E)-5-(2-Bromovinyl)Uracil [periplasm]. (E)-5-(2-Bromovinyl)Uracil diffusion extracellular to periplasm, no gene assigned.
- (E)-5-(2-Bromovinyl)Uracil [periplasm] -> (E)-5-(2-Bromovinyl)Uracil [extracellular space]. (E)-5-(2-Bromovinyl)Uracil diffusion extracellular to periplasm, no gene assigned.
- Prontosil Glucuronide [extracellular space] -> Prontosil Glucuronide [periplasm]. Prontosil Glucuronide diffusion extracellular to periplasm, no gene assigned.
- Prontosil Glucuronide [periplasm] -> Prontosil Glucuronide [extracellular space]. Prontosil Glucuronide diffusion extracellular to periplasm, no gene assigned.
- N-Hydroxylated Phenacetin [extracellular space] -> N-Hydroxylated Phenacetin [periplasm]. N-Hydroxylated Phenacetin diffusion extracellular to periplasm, no gene assigned.
- N-Hydroxylated Phenacetin [periplasm] -> N-Hydroxylated Phenacetin [extracellular space]. N-Hydroxylated Phenacetin diffusion extracellular to periplasm, no gene assigned.
- O-Desmethylepigalantamine Glucuronide [extracellular space] -> O-Desmethylepigalantamine Glucuronide [periplasm]. O-Desmethylepigalantamine Glucuronide diffusion extracellular to periplasm, no gene assigned.
- O-Desmethylepigalantamine Glucuronide [periplasm] -> O-Desmethylepigalantamine Glucuronide [extracellular space]. O-Desmethylepigalantamine Glucuronide diffusion extracellular to periplasm, no gene assigned.
- O-Desmethylepigalantamine [extracellular space] -> O-Desmethylepigalantamine [periplasm]. O-Desmethylepigalantamine diffusion extracellular to periplasm, no gene assigned.
- O-Desmethylepigalantamine [periplasm] -> O-Desmethylepigalantamine [extracellular space]. O-Desmethylepigalantamine diffusion extracellular to periplasm, no gene assigned.
- O-Desmethylgalantamine Glucuronide [extracellular space] -> O-Desmethylgalantamine Glucuronide [periplasm]. O-Desmethylgalantamine Glucuronide diffusion extracellular to periplasm, no gene assigned.
- O-Desmethylgalantamine Glucuronide [periplasm] -> O-Desmethylgalantamine Glucuronide [extracellular space]. O-Desmethylgalantamine Glucuronide diffusion extracellular to periplasm, no gene assigned.
- (R)-3-hydroxybutyrate [extracellular space] -> (R)-3-hydroxybutyrate [cytosol]. Transport of (R)-3-hydroxybutanoate [extraorganism-cytosol](passive), encoded by Bacillus_subtilis_B_1__.RAST.CDS.2534. MetaNetX MNXR29431.
- (R)-3-hydroxybutyrate [cytosol] -> (R)-3-hydroxybutyrate [extracellular space]. Transport of (R)-3-hydroxybutanoate [extraorganism-cytosol](passive), encoded by Bacillus_subtilis_B_1__.RAST.CDS.2534. MetaNetX MNXR29431.
- (R)-3-hydroxybutyrate [extracellular space] -> (R)-3-hydroxybutyrate [periplasm]. (R)-3-hydroxybutyrate diffusion extracellular to periplasm, no gene assigned.
- (R)-3-hydroxybutyrate [periplasm] -> (R)-3-hydroxybutyrate [extracellular space]. (R)-3-hydroxybutyrate diffusion extracellular to periplasm, no gene assigned.
- (R)-3-hydroxybutyrate [periplasm] -> (R)-3-hydroxybutyrate [cytosol]. Transport of (R)-3-hydroxybutanoate [extraorganism-cytosol](passive), periplasmatic, no gene assigned.
- (R)-3-hydroxybutyrate [cytosol] -> (R)-3-hydroxybutyrate [periplasm]. Transport of (R)-3-hydroxybutanoate [extraorganism-cytosol](passive), periplasmatic, no gene assigned.
- O-Desmethylgalantamine [extracellular space] -> O-Desmethylgalantamine [periplasm]. O-Desmethylgalantamine diffusion extracellular to periplasm, no gene assigned.
- O-Desmethylgalantamine [periplasm] -> O-Desmethylgalantamine [extracellular space]. O-Desmethylgalantamine diffusion extracellular to periplasm, no gene assigned.
- Etravarine Monohydroxylated Glucuronide (M7) [extracellular space] -> Etravarine Monohydroxylated Glucuronide (M7) [periplasm]. Etravarine Monohydroxylated Glucuronide (M7) diffusion extracellular to periplasm, no gene assigned.
- Etravarine Monohydroxylated Glucuronide (M7) [periplasm] -> Etravarine Monohydroxylated Glucuronide (M7) [extracellular space]. Etravarine Monohydroxylated Glucuronide (M7) diffusion extracellular to periplasm, no gene assigned.
- R R 2 3 Butanediol [cytosol] -> R R 2 3 Butanediol [extracellular space]. R R butanediol transport inout via diffusion reversible, no gene assigned.
- R R 2 3 Butanediol [extracellular space] -> R R 2 3 Butanediol [cytosol]. R R butanediol transport inout via diffusion reversible, no gene assigned.
- R R 2 3 Butanediol [cytosol] -> R R 2 3 Butanediol [periplasm]. R R butanediol transport inout via diffusion reversible, periplasmatic, no gene assigned.
- R R 2 3 Butanediol [periplasm] -> R R 2 3 Butanediol [cytosol]. R R butanediol transport inout via diffusion reversible, periplasmatic, no gene assigned.
- R R 2 3 Butanediol [periplasm] -> R R 2 3 Butanediol [extracellular space]. R 2 3 Butanediol diffusion extracellular to periplasm, no gene assigned.
- R R 2 3 Butanediol [extracellular space] -> R R 2 3 Butanediol [periplasm]. R 2 3 Butanediol diffusion extracellular to periplasm, no gene assigned.
- Etravarine Monohydroxylated (M1, M2, M3) [extracellular space] -> Etravarine Monohydroxylated (M1, M2, M3) [periplasm]. Etravarine Monohydroxylated (M1, M2, M3) diffusion extracellular to periplasm, no gene assigned.
- Etravarine Monohydroxylated (M1, M2, M3) [periplasm] -> Etravarine Monohydroxylated (M1, M2, M3) [extracellular space]. Etravarine Monohydroxylated (M1, M2, M3) diffusion extracellular to periplasm, no gene assigned.
- Phenobarbital O-Glucuronide [extracellular space] -> Phenobarbital O-Glucuronide [periplasm]. Phenobarbital O-Glucuronide diffusion extracellular to periplasm, no gene assigned.
- Phenobarbital O-Glucuronide [periplasm] -> Phenobarbital O-Glucuronide [extracellular space]. Phenobarbital O-Glucuronide diffusion extracellular to periplasm, no gene assigned.
- 1,4-Dihydroxy-2-naphthoate [extracellular space] -> 1,4-Dihydroxy-2-naphthoate [cytosol]. Transport of 1,4-Dihydroxy-2-naphthoate, hypothetical reaction, no gene assigned.
- 1,4-Dihydroxy-2-naphthoate [cytosol] -> 1,4-Dihydroxy-2-naphthoate [extracellular space]. Transport of 1,4-Dihydroxy-2-naphthoate, hypothetical reaction, no gene assigned.
- 1,4-Dihydroxy-2-naphthoate [extracellular space] -> 1,4-Dihydroxy-2-naphthoate [periplasm]. 1,4-Dihydroxy-2-naphthoate diffusion extracellular to periplasm, no gene assigned.
- 1,4-Dihydroxy-2-naphthoate [periplasm] -> 1,4-Dihydroxy-2-naphthoate [extracellular space]. 1,4-Dihydroxy-2-naphthoate diffusion extracellular to periplasm, no gene assigned.
- 1,4-Dihydroxy-2-naphthoate [periplasm] -> 1,4-Dihydroxy-2-naphthoate [cytosol]. Transport of 1,4-Dihydroxy-2-naphthoate, hypothetical reaction, periplasmatic, no gene assigned.
- 1,4-Dihydroxy-2-naphthoate [cytosol] -> 1,4-Dihydroxy-2-naphthoate [periplasm]. Transport of 1,4-Dihydroxy-2-naphthoate, hypothetical reaction, periplasmatic, no gene assigned.
- P-Hydroxyphenobarbital [extracellular space] -> P-Hydroxyphenobarbital [periplasm]. P-Hydroxyphenobarbital diffusion extracellular to periplasm, no gene assigned.
- P-Hydroxyphenobarbital [periplasm] -> P-Hydroxyphenobarbital [extracellular space]. P-Hydroxyphenobarbital diffusion extracellular to periplasm, no gene assigned.
- Pectic galactan (potato), gal: arab-L: rmn: galur = 78: 9: 4: 9 (www.megazyme.com). Assumed to consist of 100 sugars per macromo... <Preview truncated at 128 characters> [extracellular space] -> Pectic galactan (potato), gal: arab-L: rmn: galur = 78: 9: 4: 9 (www.megazyme.com). Assumed to consist of 100 sugars per macromo... <Preview truncated at 128 characters> [periplasm]. Pectic galactan (potato) diffusion periplasmatic, no gene assigned.
- Pectic galactan (potato), gal: arab-L: rmn: galur = 78: 9: 4: 9 (www.megazyme.com). Assumed to consist of 100 sugars per macromo... <Preview truncated at 128 characters> [periplasm] -> Pectic galactan (potato), gal: arab-L: rmn: galur = 78: 9: 4: 9 (www.megazyme.com). Assumed to consist of 100 sugars per macromo... <Preview truncated at 128 characters> [extracellular space]. Pectic galactan (potato) diffusion periplasmatic, no gene assigned.
- Benzamide [extracellular space] + H+ [extracellular space] -> Benzamide [cytosol] + H+ [cytosol]. Benzamide transport via proton symport, no gene assigned.
- Benzamide [cytosol] + H+ [cytosol] -> Benzamide [extracellular space] + H+ [extracellular space]. Benzamide transport via proton symport, no gene assigned.
- Benzamide [extracellular space] -> Benzamide [periplasm]. Benzamide diffusion extracellular to periplasm, no gene assigned.
- Benzamide [periplasm] + H+ [periplasm] -> Benzamide [cytosol] + H+ [cytosol]. Benzamide transport via proton symport, periplasm, no gene assigned.
- Benzamide [cytosol] + H+ [cytosol] -> Benzamide [periplasm] + H+ [periplasm]. Benzamide transport via proton symport, periplasm, no gene assigned.
- Benzamide [periplasm] -> Benzamide [extracellular space]. Benzamide diffusion extracellular to periplasm, no gene assigned.
- pectins [extracellular space] -> pectins [periplasm]. pectins diffusion extracellular to periplasm, no gene assigned.
- pectins [periplasm] -> pectins [extracellular space]. pectins diffusion extracellular to periplasm, no gene assigned.
- 3-(3-Hydroxyphenyl)Propionate Glucuronide [extracellular space] -> 3-(3-Hydroxyphenyl)Propionate Glucuronide [periplasm]. 3-(3-Hydroxyphenyl)Propionate Glucuronide diffusion extracellular to periplasm, no gene assigned.
- 3-(3-Hydroxyphenyl)Propionate Glucuronide [periplasm] -> 3-(3-Hydroxyphenyl)Propionate Glucuronide [extracellular space]. 3-(3-Hydroxyphenyl)Propionate Glucuronide diffusion extracellular to periplasm, no gene assigned.
- p-hydroxyphenylpropionic acid [extracellular space] -> p-hydroxyphenylpropionic acid [periplasm]. p-hydroxyphenylpropionic acid diffusion extracellular to periplasm, no gene assigned.
- p-hydroxyphenylpropionic acid [periplasm] -> p-hydroxyphenylpropionic acid [extracellular space]. p-hydroxyphenylpropionic acid diffusion extracellular to periplasm, no gene assigned.
- Phenacetin Glucuronide [extracellular space] -> Phenacetin Glucuronide [periplasm]. Phenacetin Glucuronide diffusion extracellular to periplasm, no gene assigned.
- Phenacetin Glucuronide [periplasm] -> Phenacetin Glucuronide [extracellular space]. Phenacetin Glucuronide diffusion extracellular to periplasm, no gene assigned.
- Probenecid Acyl Beta-D-Glucuronide [extracellular space] -> Probenecid Acyl Beta-D-Glucuronide [periplasm]. Probenecid Acyl Beta-D-Glucuronide diffusion extracellular to periplasm, no gene assigned.
- Probenecid Acyl Beta-D-Glucuronide [periplasm] -> Probenecid Acyl Beta-D-Glucuronide [extracellular space]. Probenecid Acyl Beta-D-Glucuronide diffusion extracellular to periplasm, no gene assigned.
- Probenecid [extracellular space] -> Probenecid [periplasm]. Probenecid diffusion extracellular to periplasm, no gene assigned.
- Probenecid [periplasm] -> Probenecid [extracellular space]. Probenecid diffusion extracellular to periplasm, no gene assigned.
- D-Turanose [extracellular space] -> D-Turanose [periplasm]. D-Turanose diffusion extracellular to periplasm, no gene assigned.
- D-Turanose [periplasm] -> D-Turanose [extracellular space]. D-Turanose diffusion extracellular to periplasm, no gene assigned.
- H+ [periplasm] + Oxaloacetate [periplasm] -> H+ [cytosol] + Oxaloacetate [cytosol]. Oxaloacetate transport in via proton symport reversible, periplasmatic, no gene assigned.
- H+ [cytosol] + Oxaloacetate [cytosol] -> H+ [periplasm] + Oxaloacetate [periplasm]. Oxaloacetate transport in via proton symport reversible, periplasmatic, no gene assigned.
- Oxaloacetate [periplasm] -> Oxaloacetate [extracellular space]. Oxaloacetate diffusion extracellular to periplasm, no gene assigned.
- Oxaloacetate [extracellular space] -> Oxaloacetate [periplasm]. Oxaloacetate diffusion extracellular to periplasm, no gene assigned.
- D-Tagaturonate [extracellular space] -> D-Tagaturonate [periplasm]. D-Tagaturonate diffusion extracellular to periplasm, no gene assigned.
- D-Tagaturonate [periplasm] -> D-Tagaturonate [extracellular space]. D-Tagaturonate diffusion extracellular to periplasm, no gene assigned.
- Co2+ [cytosol] -> Co2+ [extracellular space]. cobalt transport in/out via permease (no H+), encoded by g.210980.CDS.1981. MetaNetX MNXR82021.
- Co2+ [extracellular space] -> Co2+ [cytosol]. cobalt transport in/out via permease (no H+), encoded by g.210980.CDS.1981. MetaNetX MNXR82021.
- Co2+ [cytosol] + H+ [extracellular space] -> Co2+ [extracellular space] + H+ [cytosol]. cobalt transport out via proton antiporter, no gene assigned.
- Co2+ [extracellular space] -> Co2+ [periplasm]. Co2+ diffusion extracellular to periplasm, no gene assigned.
- Co2+ [periplasm] -> Co2+ [cytosol]. cobalt transport in/out via permease (no H+), periplasmatic, no gene assigned.
- Co2+ [cytosol] -> Co2+ [periplasm]. cobalt transport in/out via permease (no H+), periplasmatic, no gene assigned.
- Co2+ [periplasm] -> Co2+ [extracellular space]. Co2+ diffusion extracellular to periplasm, no gene assigned.
- Xylooligosaccharide, xylotetraose [extracellular space] -> Xylooligosaccharide, xylotetraose [periplasm]. Xylooligosaccharide, xylotetraose diffusion extracellular to periplasm, no gene assigned.
- Xylooligosaccharide, xylotetraose [periplasm] -> Xylooligosaccharide, xylotetraose [extracellular space]. Xylooligosaccharide, xylotetraose diffusion extracellular to periplasm, no gene assigned.
- o-Succinylbenzoate [extracellular space] -> o-Succinylbenzoate [cytosol]. Transport of O-Succinylbenzoate, hypothetical reaction, no gene assigned.
- o-Succinylbenzoate [cytosol] -> o-Succinylbenzoate [extracellular space]. Transport of O-Succinylbenzoate, hypothetical reaction, no gene assigned.
- 2-o-methylfucose (rare sugar in rhamnogalacturonan II) [extracellular space] -> 2-o-methylfucose (rare sugar in rhamnogalacturonan II) [periplasm]. 2-o-methylfucose (rare sugar in rhamnogalacturonan II) diffusion extracellular to periplasm, no gene assigned.
- 2-o-methylfucose (rare sugar in rhamnogalacturonan II) [periplasm] -> 2-o-methylfucose (rare sugar in rhamnogalacturonan II) [extracellular space]. 2-o-methylfucose (rare sugar in rhamnogalacturonan II) diffusion extracellular to periplasm, no gene assigned.
- 2-O-methylxylose (rare sugar in rhamnogalacturonan II) [extracellular space] -> 2-O-methylxylose (rare sugar in rhamnogalacturonan II) [periplasm]. 2-O-methylxylose (rare sugar in rhamnogalacturonan II) diffusion extracellular to periplasm, no gene assigned.
- 2-O-methylxylose (rare sugar in rhamnogalacturonan II) [periplasm] -> 2-O-methylxylose (rare sugar in rhamnogalacturonan II) [extracellular space]. 2-O-methylxylose (rare sugar in rhamnogalacturonan II) diffusion extracellular to periplasm, no gene assigned.
- H+ [periplasm] + Phenol [periplasm] -> H+ [cytosol] + Phenol [cytosol]. Phenol reversible transport via proton symport, periplasmatic, no gene assigned.
- H+ [cytosol] + Phenol [cytosol] -> H+ [periplasm] + Phenol [periplasm]. Phenol reversible transport via proton symport, periplasmatic, no gene assigned.
- Phenol [periplasm] -> Phenol [extracellular space]. Phenol diffusion extracellular to periplasm, no gene assigned.
- Phenol [extracellular space] -> Phenol [periplasm]. Phenol diffusion extracellular to periplasm, no gene assigned.
- 3-deoxy-d-lyxo-heptulosaric acid (rare sugar in rhamnogalacturonan II) [extracellular space] -> 3-deoxy-d-lyxo-heptulosaric acid (rare sugar in rhamnogalacturonan II) [periplasm]. 3-deoxy-d-lyxo-heptulosaric acid (rare sugar in rhamnogalacturonan II) diffusion extracellular to periplasm, no gene assigned.
- 3-deoxy-d-lyxo-heptulosaric acid (rare sugar in rhamnogalacturonan II) [periplasm] -> 3-deoxy-d-lyxo-heptulosaric acid (rare sugar in rhamnogalacturonan II) [extracellular space]. 3-deoxy-d-lyxo-heptulosaric acid (rare sugar in rhamnogalacturonan II) diffusion extracellular to periplasm, no gene assigned.
- Hg2+ [extracellular space] -> Hg2+ [periplasm]. Hg2+ diffusion extracellular to periplasm, no gene assigned.
- Hg2+ [periplasm] -> Hg2+ [extracellular space]. Hg2+ diffusion extracellular to periplasm, no gene assigned.
- Aceric acid (3-C-carboxy-5-deoxy-l-xylose) (rare sugar in rhamnogalacturonan II) [extracellular space] -> Aceric acid (3-C-carboxy-5-deoxy-l-xylose) (rare sugar in rhamnogalacturonan II) [periplasm]. Aceric acid (3-C-carboxy-5-deoxy-l-xylose) (rare sugar in rhamnogalacturonan II) diffusion extracellular to periplasm, no gene assigned.
- Aceric acid (3-C-carboxy-5-deoxy-l-xylose) (rare sugar in rhamnogalacturonan II) [periplasm] -> Aceric acid (3-C-carboxy-5-deoxy-l-xylose) (rare sugar in rhamnogalacturonan II) [extracellular space]. Aceric acid (3-C-carboxy-5-deoxy-l-xylose) (rare sugar in rhamnogalacturonan II) diffusion extracellular to periplasm, no gene assigned.
- D-Apiose (rare sugar in rhamnogalacturonan II) [extracellular space] -> D-Apiose (rare sugar in rhamnogalacturonan II) [periplasm]. D-Apiose (rare sugar in rhamnogalacturonan II) diffusion extracellular to periplasm, no gene assigned.
- D-Apiose (rare sugar in rhamnogalacturonan II) [periplasm] -> D-Apiose (rare sugar in rhamnogalacturonan II) [extracellular space]. D-Apiose (rare sugar in rhamnogalacturonan II) diffusion extracellular to periplasm, no gene assigned.
- hexanesulfonate [extracellular space] -> hexanesulfonate [periplasm]. hexanesulfonate diffusion extracellular to periplasm, no gene assigned.
- hexanesulfonate [periplasm] -> hexanesulfonate [extracellular space]. hexanesulfonate diffusion extracellular to periplasm, no gene assigned.
- Galactan (ECMDB21653) [extracellular space] -> Galactan (ECMDB21653) [periplasm]. Galactan (ECMDB21653) diffusion extracellular to periplasm, no gene assigned.
- Galactan (ECMDB21653) [periplasm] -> Galactan (ECMDB21653) [extracellular space]. Galactan (ECMDB21653) diffusion extracellular to periplasm, no gene assigned.
- Maltose [extracellular space] -> Maltose [periplasm]. Maltose diffusion extracellular to periplasm, no gene assigned.
- Maltose [periplasm] -> Maltose [extracellular space]. Maltose diffusion extracellular to periplasm, no gene assigned.
- 3-Deoxy-D-manno-2-octulosonate [extracellular space] -> 3-Deoxy-D-manno-2-octulosonate [periplasm]. 3-Deoxy-D-manno-2-octulosonate diffusion extracellular to periplasm, no gene assigned.
- 3-Deoxy-D-manno-2-octulosonate [periplasm] -> 3-Deoxy-D-manno-2-octulosonate [extracellular space]. 3-Deoxy-D-manno-2-octulosonate diffusion extracellular to periplasm, no gene assigned.
- Alpha-mannan, yeast, has a MW of about 25000 (PMID: 5461381), equals ~ 140 mannose units. ID according to iMM904 [extracellular space] -> Alpha-mannan, yeast, has a MW of about 25000 (PMID: 5461381), equals ~ 140 mannose units. ID according to iMM904 [periplasm]. Alpha-mannan, yeast, has a MW of about 25000 (PMID: 5461381), equals ~ 140 mannose units. ID according to iMM904 diffusion extra... <Preview truncated at 128 characters>, no gene assigned.
- Alpha-mannan, yeast, has a MW of about 25000 (PMID: 5461381), equals ~ 140 mannose units. ID according to iMM904 [periplasm] -> Alpha-mannan, yeast, has a MW of about 25000 (PMID: 5461381), equals ~ 140 mannose units. ID according to iMM904 [extracellular space]. Alpha-mannan, yeast, has a MW of about 25000 (PMID: 5461381), equals ~ 140 mannose units. ID according to iMM904 diffusion extra... <Preview truncated at 128 characters>, no gene assigned.
- Biotin [periplasm] -> Biotin [cytosol]. Biotin uptake via permease (reversible), periplasmatic, no gene assigned.
- Biotin [cytosol] -> Biotin [periplasm]. Biotin uptake via permease (reversible), periplasmatic, no gene assigned.
- Biotin [periplasm] -> Biotin [extracellular space]. Biotin diffusion extracellular to periplasm, no gene assigned.
- Biotin [extracellular space] + H+ [extracellular space] -> Biotin [cytosol] + H+ [cytosol]. Biotin Reversible Transport via Proton Symport (EC 3.5.1.12), no gene assigned.
- Biotin [cytosol] -> Biotin [extracellular space]. Biotin uptake via permease (reversible), no gene assigned.
- Biotin [extracellular space] -> Biotin [periplasm]. Biotin diffusion extracellular to periplasm, no gene assigned.
- Biotin [extracellular space] -> Biotin [cytosol]. Biotin uptake via permease (reversible), no gene assigned.
- L-Fucose 1-phosphate [extracellular space] -> L-Fucose 1-phosphate [periplasm]. L-Fucose 1-phosphate diffusion extracellular to periplasm, no gene assigned.
- L-Fucose 1-phosphate [periplasm] -> L-Fucose 1-phosphate [extracellular space]. L-Fucose 1-phosphate diffusion extracellular to periplasm, no gene assigned.
- L-Fucose 1-phosphate [extracellular space] + 2 phosphate [cytosol] -> L-Fucose 1-phosphate [cytosol] + 2 phosphate [extracellular space]. Fucose 1-phosphate transport via phosphate antiport, encoded by ATE45_RS06780. MetaNetX MNXR2335.
- L-Fucose 1-phosphate [cytosol] + 2 phosphate [periplasm] -> L-Fucose 1-phosphate [periplasm] + 2 phosphate [cytosol]. Fucose 1-phosphate transport via phosphate antiport, periplasmatic, no gene assigned.
- L-Fucose 1-phosphate [periplasm] + 2 phosphate [cytosol] -> L-Fucose 1-phosphate [cytosol] + 2 phosphate [periplasm]. Fucose 1-phosphate transport via phosphate antiport, periplasmatic, no gene assigned.
- L-Fucose 1-phosphate [cytosol] + 2 phosphate [extracellular space] -> L-Fucose 1-phosphate [extracellular space] + 2 phosphate [cytosol]. Fucose 1-phosphate transport via phosphate antiport, encoded by ATE45_RS06780. MetaNetX MNXR2335.
- Reduced glutathione [extracellular space] -> Reduced glutathione [periplasm]. Reduced glutathione diffusion extracellular to periplasm, no gene assigned.
- Reduced glutathione [periplasm] -> Reduced glutathione [extracellular space]. Reduced glutathione diffusion extracellular to periplasm, no gene assigned.
- 7-Amino Nitrozepam [extracellular space] -> 7-Amino Nitrozepam [periplasm]. 7-Amino Nitrozepam diffusion extracellular to periplasm, no gene assigned.
- 7-Amino Nitrozepam [periplasm] -> 7-Amino Nitrozepam [extracellular space]. 7-Amino Nitrozepam diffusion extracellular to periplasm, no gene assigned.
- 7-Amino Nitrozepam [extracellular space] -> 7-Amino Nitrozepam [cytosol]. 7-Amino Nitrozepam transport, reversible, hypothetical reaction, no gene assigned.